1398.0 (lanl/friendlyNets): Citrate cycle (TCA cycle)
Organism: Heyndrickxia coagulans
11 reactions and 9 genes.
The model file names no subsystems; reactions are grouped by the subsystem or pathway that their identifiers have in BiGG, VMH, KEGG or MetaCyc, so a group may be only a fragment of its pathway.

1. (S)-malate:NAD+ oxidoreductase (rxn00248_c0), EC 1.1.1.299, 1.1.1.37
   L-Malate + NAD ⇌ NADH + Oxaloacetate + H+  (cytosol)
   Genes: QJE32867.1

2. acetyl-CoA:oxaloacetate C-acetyltransferase (thioester-hydrolysing) (rxn00256_c0), EC 2.3.3.1, 2.3.3.16, 2.3.3.3
   H2O + Acetyl-CoA + Oxaloacetate → CoA + H+ + Citrate  (cytosol)
   Genes: QJE32865.1

3. citrate hydro-lyase (cis-aconitate-forming) (rxn00974_c0), EC 4.2.1.3, 4.2.1.4
   Citrate ⇌ H2O + cis-Aconitate  (cytosol)
   Genes: QJE33437.1

4. isocitrate hydro-lyase (cis-aconitate-forming) (rxn01388_c0), EC 4.2.1.3
   Isocitrate ⇌ cis-Aconitate + H2O  (cytosol)
   Genes: QJE33437.1

5. Succinate:CoA ligase (ADP-forming) (rxn00285_c0), EC 6.2.1.5
   ATP + CoA + Succinate → ADP + Phosphate + Succinyl-CoA  (cytosol)
   Genes: QJE33642.1 and QJE33643.1

6. succinyl-CoA:enzyme N6-(dihydrolipoyl)lysine S-succinyltransferase (rxn01872_c0), EC 2.3.1.61
   Succinyl-CoA + Dihydrolipoamide ⇌ CoA + S-Succinyldihydrolipoamide  (cytosol)
   Genes: QJE33497.1

7. 3-Carboxy-1-hydroxypropyl-ThPP:lipoamde (rxn02376_c0), EC 1.2.4.2
   3-Carboxy-1-hydroxypropyl-ThPP + Lipoamide ⇌ S-Succinyldihydrolipoamide + TPP  (cytosol)
   Genes: QJE33498.1

8. 2-Oxoglutarate:Thiamin diphosphate 2-oxidoreductase(decarboxylating (rxn00441_c0), EC 1.2.4.2
   2-Oxoglutarate + TPP + H+ → CO2 + 3-Carboxy-1-hydroxypropyl-ThPP  (cytosol)
   Genes: QJE33498.1

9. (S)-malate hydro-lyase (fumarate-forming) (rxn00799_c0), EC 4.2.1.2
   L-Malate ⇌ H2O + Fumarate  (cytosol)
   Genes: QJE31334.1

10. Isocitrate:NADP+ oxidoreductase (decarboxylating) (rxn01387_c0), EC 1.1.1.42
   NADP + Isocitrate ⇌ NADPH + H+ + Oxalosuccinate  (cytosol)
   Genes: QJE32866.1

11. oxalosuccinate carboxy-lyase (2-oxoglutarate-forming) (rxn00199_c0), EC 1.1.1.42, 4.1.1.-
   Oxalosuccinate + H+ → 2-Oxoglutarate + CO2  (cytosol)
   Genes: QJE32866.1